Cardiolipin Biosynthesis CL(14:0/22:6(4Z,7Z,10Z,13Z,16Z,19Z)/18:2(9Z,12Z)/20:2(11Z,14Z)) (SMP0299436)

Organism: Mus musculus
Category: Metabolite Pathway / Metabolic

Description:
Cardiolipin (CL) is an important component of the inner mitochondrial membrane where it constitutes about 20% of the total lipid composition. It is essential for the optimal function of numerous enzymes that are involved in mitochondrial energy metabolism (Wikipedia). Cardiolipin biosynthesis occurs mainly in the mitochondria, but there also exists an alternative synthesis route for CDP-diacylglycerol that takes place in the endoplasmic reticulum. This second route may supplement this pathway. All membrane-localized enzymes are coloured dark green in the image. First, dihydroxyacetone phosphate (or glycerone phosphate) from glycolysis is used by the cytosolic enzyme glycerol-3-phosphate dehydrogenase [NAD(+)] to synthesize sn-glycerol 3-phosphate. Second, the mitochondrial outer membrane enzyme glycerol-3-phosphate acyltransferase esterifies an acyl-group to the sn-1 position of sn-glycerol 3-phosphate to form 1-acyl-sn-glycerol 3-phosphate (lysophosphatidic acid or LPA). Third, the enzyme 1-acyl-sn-glycerol-3-phosphate acyltransferase converts LPA into phosphatidic acid (PA or 1,2-diacyl-sn-glycerol 3-phosphate) by esterifying an acyl-group to the sn-2 position of the glycerol backbone. PA is then transferred to the inner mitochondrial membrane to continue cardiolipin synthesis. Fourth, magnesium-dependent phosphatidate cytidylyltransferase catalyzes the conversion of PA into CDP-diacylglycerol. Fifth, CDP-diacylglycerol--glycerol-3-phosphate 3-phosphatidyltransferase synthesizes phosphatidylglycerophosphate (PGP). Sixth, phosphatidylglycerophosphatase and protein-tyrosine phosphatase dephosphorylates PGP to form phosphatidylglycerol (PG). Last, cardiolipin synthase catalyzes the synthesis of cardiolipin by transferring a phosphatidyl group from a second CDP-diacylglycerol to PG. It requires a divalent metal cation cofactor.

Proteins:
Glycerol-3-phosphate dehydrogenase [NAD(+)], cytoplasmic (Gpd1, P13707); Glycerol-3-phosphate dehydrogenase [NAD(+)], cytoplasmic (Gpd1, Q5DTS5); 1-Acyl-sn-glycerol-3-phosphate acyltransferase epsilon (Agpat5, Q9D1E8); 1-acyl-sn-glycerol-3-phosphate acyltransferase epsilon (Agpat5, Q8CGN6); Phosphatidate cytidylyltransferase 2 (Cds2, Q99L43); Phosphatidate cytidylyltransferase 2 (Cds2, Q6NSU1); CDP-diacylglycerol--glycerol-3-phosphate 3-phosphatidyltransferase, mitochondrial (Pgs1, Q8BHF7); CDP-diacylglycerol--glycerol-3-phosphate 3-phosphatidyltransferase, mitochondrial (Pgs1, Q8R4R7); Phosphatidylglycerophosphatase and protein-tyrosine phosphatase 1 (Ptpmt1, Q66GT5); Phosphatidylglycerophosphatase and protein-tyrosine phosphatase 1 (Ptpmt1, Q9D622); Glycerol-3-phosphate acyltransferase; Cardiolipin synthase

Genes in the diagram:
Gpam, Crls1

Metabolites:
CDP-DG(14:0/18:1(9Z)); Coenzyme A; Cytidine monophosphate; Cytidine triphosphate; Dihydroxyacetone phosphate; Glycerol 3-phosphate; Hydrogen Ion; LysoPA(14:0/0:0); NAD; NADH; Oleoyl-CoA; PA(14:0/18:1(9Z)); PG(16:0/16:0); PGP(14:0/18:1(9Z)); Phosphate; Pyrophosphate; Tetradecanoyl-CoA ; Water

Reactions among these elements:
1. Dihydroxyacetone phosphate + NADH => Glycerol 3-phosphate + NAD; enzyme: Glycerol-3-phosphate dehydrogenase [NAD(+)], cytoplasmic (Gpd1)
2. CDP-DG(14:0/18:1(9Z)) + Glycerol 3-phosphate => PGP(14:0/18:1(9Z)) + Cytidine monophosphate; enzyme: CDP-diacylglycerol--glycerol-3-phosphate 3-phosphatidyltransferase, mitochondrial
3. Tetradecanoyl-CoA  + Glycerol 3-phosphate => Coenzyme A + LysoPA(14:0/0:0); enzyme: Glycerol-3-phosphate acyltransferase (Gpam), glycerol-3-phosphate acyltransferase
4. LysoPA(14:0/0:0) + Oleoyl-CoA => Coenzyme A + PA(14:0/18:1(9Z)); enzyme: 1-Acyl-sn-glycerol-3-phosphate acyltransferase epsilon

References:
PMID 3027100, PMID 3755721, PMID 3015943, PMID 1721057, PMID 16682971, PMID 16141072